Fructose and mannose metabolism in an organism or community that the file does not name
Subsystem of MEint2297 (joshamilton/Hamilton_acI_2017), a genome-scale metabolic model of an organism or community that the file does not name. It holds 5 reactions and 7 genes.
The model file names no subsystems; reactions are grouped by the subsystem or pathway that their identifiers have in BiGG, VMH, KEGG or MetaCyc, so a group may be only a fragment of its pathway.

1. GDP-L-fucose:NADP+ 4-oxidoreductase (3,5-epimerizing), EC 1.1.1.271
   GDP-L-fucose <=> GDP-4-dehydro-D-rhamnose  (cytosol)
   Genes: MEint2297_CDS_2454

2. D-Fructose 1-phosphate D-glyceraldehyde-3-phosphate-lyase, EC 4.1.2.13
   D-fructose-1-phosphate <=> Glycerone-phosphate + D-Glyceraldehyde  (cytosol)
   Genes: MEint2297_CDS_1546

3. D-Mannose 6-phosphate 1,6-phosphomutase, EC 5.4.2.8
   D-mannose-6-phosphate <=> D-Mannose1-phosphate  (cytosol)
   Genes: MEint2297_CDS_1902 or MEint2297_CDS_2688 or MEint2297_CDS_2215

4. GDP:D-mannose-1-phosphate guanylyltransferase, EC 2.7.7.22
   GDP + D-Mannose1-phosphate <=> GDP-mannose  (cytosol)
   Genes: MEint2297_CDS_2032

5. GDPmannose 4,6-hydro-lyase, EC 4.2.1.47
   GDP-mannose => GDP-4-dehydro-D-rhamnose  (cytosol)
   Genes: MEint2297_CDS_2455